One subsystem of AGORA2 Chlorobium phaeobacteroides DSM 266, a genome-scale metabolic model of Chlorobium phaeobacteroides DSM 266, version 2.01: 12 reactions and 13 genes.

- L-aspartate + ATP → 4-Phospho-L-aspartate + ADP in the cytosol. aspartate kinase, irreversible, encoded by CPHA266_RS13180 or CPHA266_RS13380.
- L-Aspartate 4-semialdehyde + Nicotinamide adenine dinucleotide phosphate + hydrogenphosphate ⇌ 4-Phospho-L-aspartate + proton + Nicotinamide adenine dinucleotide phosphate - reduced in the cytosol. aspartate-semialdehyde dehydrogenase (EC 1.2.1.11), encoded by CPHA266_RS11840.
- L-homoserine + Nicotinamide adenine dinucleotide ⇌ L-Aspartate 4-semialdehyde + proton + Nicotinamide adenine dinucleotide - reduced in the cytosol. homoserine dehydrogenase (NADH) (EC 1.1.1.3), encoded by CPHA266_RS13180.
- L-homoserine + Nicotinamide adenine dinucleotide phosphate ⇌ L-Aspartate 4-semialdehyde + proton + Nicotinamide adenine dinucleotide phosphate - reduced in the cytosol. homoserine dehydrogenase (NADPH) (EC 1.1.1.3), encoded by CPHA266_RS13180.
- ATP + L-homoserine → ADP + proton + O-phosphonato-L-homoserine(2-) in the cytosol. homoserine kinase (EC 2.7.1.39), encoded by CPHA266_RS13195.
- Water + O-phosphonato-L-homoserine(2-) → hydrogenphosphate + L-threonine in the cytosol. Threonine Synthase (EC 4.2.3.1), encoded by CPHA266_RS13200.
- 3-Phospho-D-glycerate + Nicotinamide adenine dinucleotide ⇌ 3-phosphonatooxypyruvate(3-) + proton + Nicotinamide adenine dinucleotide - reduced in the cytosol. 3-Phospho-D-glycerateNAD+ 2-oxidoreductase (EC 1.1.1.95), encoded by CPHA266_RS05630.
- Water + O-Phospho-L-serine → hydrogenphosphate + L-serine in the cytosol. Phosphoserine Phosphatase (L-Serine) (EC 3.1.3.3), encoded by CPHA266_RS01300.
- L-serine + 5,6,7,8-Tetrahydrofolate ⇌ Glycine + Water + 5,10-Methylenetetrahydrofolate in the cytosol. Glycine Hydroxymethyltransferase, Reversible (EC 2.1.2.1), encoded by CPHA266_RS03130.
- Glycine + proton + Lipoylprotein → S-Aminomethyldihydrolipoylprotein + Carbon dioxide in the cytosol. glycine-cleavage complex (EC 1.4.4.2), encoded by CPHA266_RS12930 or CPHA266_RS02985.
- S-Aminomethyldihydrolipoylprotein + 5,6,7,8-Tetrahydrofolate → Dihydrolipolprotein + 5,10-Methylenetetrahydrofolate + Ammonium in the cytosol. glycine cleavage complex (EC 2.1.2.10), encoded by CPHA266_RS02980 and CPHA266_RS10475.
- Dihydrolipolprotein + Nicotinamide adenine dinucleotide → proton + Lipoylprotein + Nicotinamide adenine dinucleotide - reduced in the cytosol. glycine-cleavage complex (EC 1.8.1.4), encoded by CPHA266_RS08455 or (unknown gene and CPHA266_RS02980) or (CPHA266_RS12930 and CPHA266_RS02980 and CPHA266_RS02985).

Subsystem: Glycine, serine, alanine, and threonine metabolism